Cardiolipin Biosynthesis CL(12:0/15:1(11Z)/18:1(9Z)/23:1(9Z)) (SMP0006216, PW007014)

Organism: Saccharomyces cerevisiae
Category: Metabolite Pathway / Metabolic

Description:
The biosynthesis of cardiolipin (CL) begins in the endoplasmic reticulum. Glycerone phosphate interacts with an NADPH resulting in the release of NADP and glycerol 3-phosphate. Glycerol 3-phosphate reacts with glycerol-3-phosphate O-acyltransferase resulting in the release of 1-acyl-sn-glycerol 3-phosphate (lysophosphatidic acid or LysoPA). The resulting compound reacts with an acyl-CoA via lysophosphatidate acyltransferase, resulting in the release of a phosphatidic acid (PA or 1,2-diacyl-sn-glycerol 3-phosphate). Phosphatidic acid is transported to the mitochondrial outer membrane. Once in, it gets transported into the mitochondrial inner membrane. The phosphatidic acid reacts with cytidine triphosphate through a phosphatidate cytidyltransferase resulting in the release of a CDP-diacylglycerol (CDP-DG). The resulting compound reacts with a glycerol 3-phosphate through a CDP-diacylglycerol-glycerol-3-phosphate 3-phosphatidyltransferase resulting in the release of cytidine monophosphate and phosphatidylglycerophosphate (PGP). PGP reacts with phosphatidylglycerophosphatase GEP4 resulting in the release of phosphatidylglycerol (PG). PG reacts with a CDP-DG through a cardiolipin synthase resulting in the release of CL and cytidine monophosphate. Cardiolipin remodelling begins with the removal of an acyl chain to form 1-monolysocardiolipin (1-MLCL) via the lipase Cld1p. This is followed by the enzyme Taz1p transferring an acyl chain from a phospholipid (e.g. phosphatidylcholine) to reform cardiolipin.

Reactions and transport:
1. Hydrogen Ion + Glycerone phosphate + NADPH => NADP + Glycerol 3-phosphate
2. (2E)-Hexadecenoyl-CoA + Glycerol 3-phosphate => Coenzyme A + 1-palmitoylglycerol 3-phosphate; catalyst: Glycerol-3-phosphate O-acyltransferase (GPT2, SCT1)
3. Palmityl-CoA + 1-palmitoylglycerol 3-phosphate => Coenzyme A + PA(12:0/15:1(11Z)); catalyst: oleoyl-CoA: lysophosphatidate acyltransferase (LOA1, ALE1, TGL4, SLC1, TGL5)
4. Transport: PA(12:0/15:1(11Z)) [Mitochondrial Outer Membrane] => PA(12:0/15:1(11Z)) [Inner Membrane]; transporter: Ups1/Mdm35p heterodimer (UPS1, MDM35)
5. Transport: PA(12:0/15:1(11Z)) [Endoplasmic Reticulum] => PA(12:0/15:1(11Z)) [Mitochondrial Outer Membrane]; transporter: ERMES COMPLEX (MMM1, MDM12, MDM10, MDM34)
6. Cytidine triphosphate + Hydrogen Ion + PA(12:0/15:1(11Z)) => CDP-DG(12:0/15:1(11Z)) + Pyrophosphate; catalyst: Phosphatidate cytidylyltransferase (CDS1, TAM41); EC 2.7.7.41
7. CDP-DG(12:0/15:1(11Z)) + Glycerol 3-phosphate => Cytidine monophosphate + PGP(16:0/16:0) + Hydrogen Ion; catalyst: CDP-diacylglycerol--glycerol-3-phosphate 3-phosphatidyltransferase (PGS1); EC 2.7.8.5
8. Water + PGP(16:0/16:0) => PG(16:0/16:0) + Phosphate; catalyst: Phosphatidylglycerophosphatase GEP4, mitochondrial (GEP4); EC 3.1.3.27
9. PG(16:0/16:0) + CDP-DG(18:1(9Z)/23:1(9Z)) => Cytidine monophosphate + Hydrogen Ion + CL(12:0/15:1(11Z)/18:1(9Z)/23:1(9Z)); catalyst: Cardiolipin synthase (CMP-forming) (CRD1); EC 2.7.8.41
10. CL(12:0/15:1(11Z)/18:1(9Z)/23:1(9Z)) => CL(12:0/15:1(11Z)/18:1(9Z)/23:1(9Z)) (the change is not specified)
11. CL(12:0/15:1(11Z)/18:1(9Z)/23:1(9Z)) => 1-MLCL(0:0/16:0/16:0/16:0); catalyst: lipase Cldp1 (CENPK1137D_3078)
12. 1-MLCL(0:0/16:0/16:0/16:0) => 2-MLCL(16:0/16:0/16:0/0:0)
13. 2-MLCL(16:0/16:0/16:0/0:0) => 2-MLCL(16:0/16:0/16:0/0:0) (the change is not specified)
14. 2-MLCL(16:0/16:0/16:0/0:0) => CL(12:0/15:1(11Z)/18:1(9Z)/23:1(9Z)); catalyst: transacylase Taz1p (CENPK1137D_1833)

Proteins:
Glycerol-3-phosphate O-acyltransferase 2 (GPT2, P36148); Glycerol-3-phosphate O-acyltransferase 1 (SCT1, P32784); acyl-CoA:lyso-phospholipid acyltransferase (ALE1, Q08548); Probable 1-acyl-sn-glycerol-3-phosphate acyltransferase (SLC1, P33333); Lipase 4 (TGL4, P36165); Lysophosphatidic acid:oleoyl-CoA acyltransferase 1 (LOA1, Q06508); Lipase 5 (TGL5, Q12043); CDP-diacylglycerol--glycerol-3-phosphate 3-phosphatidyltransferase (PGS1, P25578); Phosphatidate cytidylyltransferase, mitochondrial (TAM41, P53230); Phosphatidylglycerophosphatase GEP4, mitochondrial (GEP4, P38812); Protein UPS1, mitochondrial (UPS1, Q05776); Mitochondrial distribution and morphology protein 34 (MDM34, P53083); Phosphatidate cytidylyltransferase (CDS1, P38221); Mitochondrial distribution and morphology protein 35 (MDM35, O60200); Maintenance of mitochondrial morphology protein 1 (MMM1, P41800); Mitochondrial distribution and morphology protein 10 (MDM10, P18409); Mitochondrial distribution and morphology protein 12 (MDM12, Q92328); Cardiolipin synthase (CMP-forming) (CRD1, Q07560); lipase Cldp1 (CENPK1137D_3078, N1P9W4); transacylase Taz1p (CENPK1137D_1833, N1NWI7)

Metabolites:
(2E)-Hexadecenoyl-CoA; 1-MLCL(0:0/16:0/16:0/16:0); 1-palmitoylglycerol 3-phosphate; 2-MLCL(16:0/16:0/16:0/0:0); CDP-DG(12:0/15:1(11Z)); CDP-DG(18:1(9Z)/23:1(9Z)); CL(12:0/15:1(11Z)/18:1(9Z)/23:1(9Z)); Coenzyme A; Cytidine monophosphate; Cytidine triphosphate; Glycerol 3-phosphate; Glycerone phosphate; Hydrogen Ion; NADP; NADPH; PA(12:0/15:1(11Z)); PG(16:0/16:0); PGP(16:0/16:0); Palmityl-CoA; Phosphate; Pyrophosphate; Water

References:
PMID 8196651, PMID 7961476, PMID 15210723, PMID 7476212, PMID 8789261, PMID 9169874, PMID 11544256, PMID 8196765, PMID 24374639, PMID 7608137, PMID 1332308, PMID 8972579, PMID 8203164